Valine, leucine, and isoleucine metabolism in Pseudomonas putida KT2440
Subsystem of lb-wt_exponential_phaseContext_Model (extrevaro/e-merlin), a genome-scale metabolic model of Pseudomonas putida KT2440. It holds 17 reactions and 15 genes.
The model file names no subsystems; reactions are grouped by the subsystem or pathway that their identifiers have in BiGG, VMH, KEGG or MetaCyc, so a group may be only a fragment of its pathway.

1. Dihydroxy-acid dehydratase (2,3-dihydroxy-3-methylbutanoate), EC 4.2.1.9
   (R)-2,3-Dihydroxy-3-methylbutanoate → 3-Methyl-2-oxobutanoate + H2O  (cytosol)
   Genes: PP_5128

2. Valine dehydrogenase, EC 1.4.1.23, 1.4.1.9
   H2O + NAD+ + L-Valine ⇌ 3-Methyl-2-oxobutanoate + H+ + NADH + Ammonium  (cytosol)
   Genes: PP_4617

3. Valine transaminase, EC 2.6.1.42, 2.6.1.6
   2-Oxoglutarate + L-Valine ⇌ 3-Methyl-2-oxobutanoate + L-Glutamate  (cytosol)
   Genes: PP_3511

4. Isoleucine transaminase, EC 2.6.1.42
   2-Oxoglutarate + L-Isoleucine ⇌ (S)-3-Methyl-2-oxopentanoate + L-Glutamate  (cytosol)
   Genes: PP_3511

5. Valine dehydrogenase
   H2O + NAD+ + L-Isoleucine ⇌ (S)-3-Methyl-2-oxopentanoate + H+ + NADH + Ammonium  (cytosol)
   Genes: PP_4617

6. Leucine transaminase, EC 2.6.1.42, 2.6.1.6, 2.6.1.67
   2-Oxoglutarate + L-Leucine ⇌ 4-Methyl-2-oxopentanoate + L-Glutamate  (cytosol)
   Genes: PP_3511

7. L leucine dehydrogenase, EC 1.4.1.9
   L-Leucine + H2O + NAD+ ⇌ 4-Methyl-2-oxopentanoate + H+ + NADH + Ammonium  (cytosol)
   Genes: PP_4617

8. 3-hydroxyisobutyrate dehydrogenase, EC 1.1.1.35
   3-Hydroxy-2-methylpropanoate + NAD+ → H+ + (S)-Methylmalonate semialdehyde + NADH  (cytosol)
   Genes: PP_4666

9. L 3 aminoisobutyrate transaminase
   L-Alanine + (S)-Methylmalonate semialdehyde ⇌ L-3-Amino-isobutanoate + Pyruvate  (cytosol)
   Genes: PP_0596

10. 2-aceto-2-hydroxybutanoate synthase, EC 2.2.1.6
   2-Oxobutanoate + H+ + Pyruvate → (S)-2-Aceto-2-hydroxybutanoate + CO2  (cytosol)
   Genes: PP_4679 and PP_4680

11. Ketol-acid reductoisomerase (2-Acetolactate), EC 1.1.1.86
   (S)-2-Aceto-2-hydroxybutanoate + H+ + NADPH ⇌ (R)-2,3-Dihydroxy-3-methylpentanoate + NADP+  (cytosol)
   Genes: PP_4678

12. Dihydroxy-acid dehydratase (2,3-dihydroxy-3-methylpentanoate), EC 4.2.1.9
   (R)-2,3-Dihydroxy-3-methylpentanoate → (S)-3-Methyl-2-oxopentanoate + H2O  (cytosol)
   Genes: PP_5128

13. Acetolactate synthase, EC 2.2.1.6
   H+ + 2 Pyruvate → (S)-2-Acetolactate + CO2  (cytosol)
   Genes: PP_1157 or PP_3365 or (PP_4679 and PP_4680)

14. 3-isopropylmalate dehydrogenase, EC 1.1.1.85
   3-Carboxy-2-hydroxy-4-methylpentanoate + NAD+ → 3-Carboxy-4-methyl-2-oxopentanoate + H+ + NADH  (cytosol)
   Genes: PP_1988

15. Isovaleryl CoA synthetase
   3-Methylbutanoic acid + ATP C10H12N5O13P3 + CoA → AMP C10H12N5O7P + Isovaleryl-CoA + Diphosphate  (cytosol)
   Genes: PP_4063

16. Dihydroxy-acid dehydratase (2,3-dihydroxy-3-methylbutanoate), EC 4.2.1.9
   (R)-2,3-Dihydroxy-3-methylbutanoate → 3-Methyl-2-oxobutanoate + H2O  (cytosol)
   Genes: PP_5128

17. L-threonine deaminase, EC 4.3.1.19
   L-Threonine → 2-Oxobutanoate + Ammonium  (cytosol)
   Genes: PP_3446 or PP_4430 or PP_5149